# beta-Lactam resistance - Burkholderia thailandensis E264
KEGG pathway bte01501
Organism: Burkholderia thailandensis E264 (Prokaryotes > Bacteria > Betaproteobacteria > Burkholderia)
Genes are placed on KEGG's reference pathway by orthology. The organism may not use every step.
Class: Human Diseases > Drug resistance: antimicrobial

## Interactions and regulation (reference wiring, genes placed by orthology)
* BTH_II1853 [ompU] activates beta-Lactam antibiotics.
* beta-Lactam antibiotics inhibits BTH_I2082 [mrcA] group (BTH_I2082 [mrcA], BTH_I3029 [mrcA], BTH_II2145 [mrcA], BTH_II2324 [mrcA]), BTH_I0143 [mrdA], BTH_I1112 [ftsI]/BTH_II1197 [ftsI] and the complex of BTH_I0681 [acrB]/BTH_II0058 [acrB]/BTH_I2444 [mexY] + BTH_I0680 [acrA]/BTH_II0059 [acrA]/BTH_I2445 [mexX] + BTH_I2950 [tolC] group (BTH_I2950 [tolC], BTH_II0056 [tolC], BTH_II1135 [tolC], BTH_I0019 [oprM], BTH_I0682 [oprM], BTH_I2443 [oprM], BTH_I2559 [oprM], BTH_I2625 [oprM], BTH_II0440 [oprM], BTH_II1286 [oprM], BTH_II1793 [oprM]).
* beta-Lactam antibiotics indirectly activates BTH_I0155 [ampG] and BTH_II2219 [oppA] group (BTH_II2219 [oppA], BTH_II2218 [oppB], BTH_II2217 [oppC], BTH_II2216 [oppD], BTH_II2215 [oppF]).
* BTH_II2219 [oppA] group indirectly activates BTH_I1735 [nagZ]/BTH_I2668 [nagZ].
* BTH_I0155 [ampG] indirectly activates BTH_I1735 [nagZ]/BTH_I2668 [nagZ].
* amrR represses expression of BTH_I2445 [mexX] and BTH_I2444 [mexY].
* BTH_II0372 [ampC] inhibits beta-Lactam antibiotics.
* oxa inhibits beta-Lactam antibiotics.
* BTH_II1450 [penP] inhibits beta-Lactam antibiotics.

## Genes
* BTH_II1853: outer membrane porin OpcP [K08720]
* BTH_I0155: AmpG-related permease [K08218]
* BTH_I1735: glycosyl hydrolase, family 3 [K01207; EC 3.2.1.52]
* BTH_I2668: beta-N-Acetylglucosaminidase [K01207; EC 3.2.1.52]
* BTH_II0372: beta-lactamase [K01467; EC 3.5.2.6]
* BTH_II2219: oligopeptide ABC transporter, periplasmic oligopeptide-binding protein [K15580]
* BTH_II2218: oligopeptide ABC transporter, permease protein [K15581]
* BTH_II2217: oligopeptide ABC transporter, permease protein [K15582]
* BTH_II2216: oligopeptide ABC transporter, ATP-binding protein [K15583]
* BTH_II2215: peptide ABC transporter, ATP-binding protein [K10823]
* BTH_II1450: class A beta-lactamase precursor [K17836; EC 3.5.2.6]
* amrR (BTH_I2446): regulator AmrR [K18129]
* BTH_I2445: RND multidrug efflux membrane fusion protein precursor PA2019 [K18094]
* BTH_I2444: RND multidrug efflux transporter PA2018 [K18095]
* BTH_I0680: efflux transporter, RND family, MFP subunit subfamily [K03585]
* BTH_II0059: efflux transporter, RND family, MFP subunit, putative [K03585]
* BTH_I0681: hydrophobe/amphiphile efflux family protein [K18138]
* BTH_II0058: transporter, AcrB/D/F family [K18138]
* BTH_I0019: RND efflux system, outer membrane lipoprotein, NodT family subfamily [K18139]
* BTH_I0682: RND efflux system, outer membrane lipoprotein, NodT family [K18139]
* BTH_I2443: RND efflux system, outer membrane lipoprotein, NodT family [K18139]
* BTH_I2559: RND efflux system, outer membrane lipoprotein, NodT family [K18139]
* BTH_I2625: RND efflux system, outer membrane lipoprotein, NodT family protein [K18139]
* BTH_II0440: RND efflux system, outer membrane protein [K18139]
* BTH_II1286: RND efflux system, outer membrane lipoprotein, NodT family [K18139]
* BTH_II1793: outer membrane efflux protein [K18139]
* BTH_I2950: type I secretion outer membrane protein, TolC family [K12340]
* BTH_II0056: probable porin (omp) abc transporter protein [K12340]
* BTH_II1135: outer membrane protein TolC, putative [K12340]
* BTH_I2082: penicillin-binding protein, 1A family [K05366; EC 2.4.99.28, 3.4.16.4]
* BTH_I3029: penicillin-binding protein, 1A family [K05366; EC 2.4.99.28, 3.4.16.4]
* BTH_II2145: penicillin-binding protein, 1A family [K05366; EC 2.4.99.28, 3.4.16.4]
* BTH_II2324: penicillin-binding protein, 1A family [K05366; EC 2.4.99.28, 3.4.16.4]
* BTH_I0143: penicillin-binding protein 2 [K05515; EC 3.4.16.4]
* BTH_I1112: penicillin-binding protein [K03587; EC 3.4.16.4]
* BTH_II1197: penicillin-binding protein [K03587; EC 3.4.16.4]
* oxa (BTH_II0373): beta-lactamase precursor [K19209; EC 3.5.2.6]
